One subsystem of iCHO2291_ec (LewisLabUCSD/iCHO3K), a genome-scale metabolic model of an organism or community that the file does not name: 11 reactions and 7 genes.

- H2O + Pyridoxamine 5'-phosphate => hydrogenphosphate + Pyridoxamine in the cytoplasm. hypothetical enyme (EC 3.1.3.74), encoded by (100764721) or (100755599).
- ATP(4-) + Pyridoxamine => proton + ADP(3-) + Pyridoxamine 5'-phosphate in the cytoplasm. pyridoxamine kinase (EC 2.7.1.35), encoded by (100768396) or (100751202).
- O2 + H2O + Pyridoxamine 5'-phosphate => Ammonium + Hydrogen peroxide + Pyridoxal 5'-phosphate in the cytoplasm. pyridoxamine 5'-phosphate oxidase, encoded by 100753308.
- H2O + Pyridoxal 5'-phosphate => hydrogenphosphate + Pyridoxal in the cytoplasm. Pyridoxal 5-phosphate phosphatase (EC 3.1.3.74), encoded by (100764721) or (100755599).
- O2 + H2O + Pyridoxal => Hydrogen peroxide + 4-pyridoxic acid in the cytoplasm. pyridoxal dehydrogenase (EC 1.2.3.8), encoded by (100765484) or (100765774).
- ATP(4-) + Pyridoxal => proton + ADP(3-) + Pyridoxal 5'-phosphate in the cytoplasm. pyridoxal kinase (EC 2.7.1.35), encoded by (100768396) or (100751202).
- O2 + H2O + Pyridoxamine => Ammonium + Hydrogen peroxide + Pyridoxal in the cytoplasm. 4-Methyl-2-oxopentanoate:lipoamide oxidoreductase(decarboxylating and acceptor-2-methylpropanoylating) (EC 1.4.3.5), no gene assigned.
- O2 + Pyridoxine 5'-phosphate => Hydrogen peroxide + Pyridoxal 5'-phosphate in the cytoplasm. pyridoxine 5'-phosphate oxidase (EC 1.4.3.5), encoded by 100753308.
- H2O + Pyridoxine 5'-phosphate => hydrogenphosphate + Pyridoxine in the cytoplasm. Pyridoxine 5-phosphate phosphatase (EC 3.1.3.74), encoded by (100764721) or (100755599).
- ATP(4-) + Pyridoxine => proton + ADP(3-) + Pyridoxine 5'-phosphate in the cytoplasm. pyridoxine kinase (EC 2.7.1.35), encoded by (100768396) or (100751202).
- O2 + Pyridoxine => Hydrogen peroxide + Pyridoxal in the cytoplasm. pyridoxine oxidase (EC 1.4.3.5), encoded by 100753308.

Genes: 100764721, 100755599, 100753308, 100768396, 100751202, 100765484, 100765774

Subsystem: VITAMIN B6 METABOLISM